Path2Models BMID000000141992: genome-scale metabolic model of Mycoplasma hyorhinis GDL-1
Generated automatically from KEGG and MetaCyc with the SuBliMinaL Toolbox for the Path2Models project (PMID 24180668). The file also holds 548 placeholder transport steps without genes, one for each metabolite, which are not listed.

The model has 457 reactions, 1038 metabolites and 272 genes. Metabolites by compartment: intracellular 503, extracellular 502, biomass 33.
The model assigns no subsystems; reactions are grouped by the KEGG pathway of their KEGG reaction, so a group may be only a fragment of its pathway. Arrows are two-way because the pipeline did not curate directions.

Subsystems (reactions, genes):
- Reactions with no subsystem: 170, 78
- Purine metabolism: 47, 34
- Pyrimidine metabolism: 43, 38
- Glycolysis / Gluconeogenesis: 31, 32
- Aminoacyl-tRNA biosynthesis: 25, 46
- Pyruvate metabolism: 24, 18
- Pentose phosphate pathway: 20, 21
- Nicotinate and nicotinamide metabolism: 17, 10
- Carbon fixation in photosynthetic organisms: 16, 17
- Methane metabolism: 15, 23
- Citrate cycle (TCA cycle): 15, 7
- Fructose and mannose metabolism: 14, 14
- Glycerophospholipid metabolism: 12, 16
- One carbon pool by folate: 10, 8
- Amino sugar and nucleotide sugar metabolism: 9, 7
- Cysteine and methionine metabolism: 8, 12
- Carbon fixation pathways in prokaryotes: 8, 11
- Starch and sucrose metabolism: 6, 6
- Galactose metabolism: 6, 2
- Pentose and glucuronate interconversions: 6, 7
- Ascorbate and aldarate metabolism: 6, 8
- Alanine, aspartate and glutamate metabolism: 6, 3
- Folate biosynthesis: 6, 4
- Pantothenate and CoA biosynthesis: 6, 4
- Glycine, serine and threonine metabolism: 5, 6
- Glyoxylate and dicarboxylate metabolism: 5, 2
- Selenocompound metabolism: 5, 3
- Valine, leucine and isoleucine degradation: 4, 5
- Butanoate metabolism: 4, 5
- Cyanoamino acid metabolism: 3, 4
- Glutathione metabolism: 3, 1
- Propanoate metabolism: 3, 4
- Riboflavin metabolism: 3, 1
- Taurine and hypotaurine metabolism: 2, 4
- Glycerolipid metabolism: 2, 5
- Lipoic acid metabolism: 2, 4
- Inositol phosphate metabolism: 1, 2
- Porphyrin and chlorophyll metabolism: 1, 2
- Streptomycin biosynthesis: 1, 1
- Butirosin and neomycin biosynthesis: 1, 1
- Biosynthesis of ansamycins: 1, 1
- Tryptophan metabolism: 1, 0
- Phenylalanine metabolism: 1, 0
- Benzoate degradation: 1, 0
- Dioxin degradation: 1, 0
- Xylene degradation: 1, 0

Biomass reaction BIOMASS_REACTION: glycine + L-tyrosine zwitterion + L-aspartate(1-) + L-lysinium(1+) + L-threonine zwitterion + L-isoleucine zwitterion + L-leucine zwitterion + L-valine zwitterion + L-argininium(1+) + L-asparagine zwitterion + glutamate(1-) + L-glutamine zwitterion + L-proline + L-histidine zwitterion + L-alanine zwitterion + L-serine + L-cysteine zwitterion + L-methionine zwitterion + L-phenylalanine + L-tryptophan zwitterion + AMP + GMP(3-) + CMP + UMP(2-) + dAMP + dGMP(2-) + dCMP(2-) + dTMP + glycogen + ATP => ADP + phosphate + biomass